One subsystem of kegg_model (ArnaudBelcour/kegg2bipartitegraph), a genome-scale metabolic model of an organism or community that the file does not name: 13 reactions and 14 genes.

reaction | equation | compartment | EC | gene rule | PMID
R07620 | Dolichyl phosphate D-mannose + [Protein]-L-serine => Dolichyl phosphate + (Man)1 (Ser/Thr)1 | cytosol | - | K00728 | -
R07619 | UDP-N-acetyl-D-glucosamine + (Man)1 (Ser/Thr)1 => UDP + (GlcNAc)1 (Man)1 (Ser/Thr)1 | cytosol | - | K09666 | -
R07621 | UDP-N-acetyl-D-glucosamine + (GlcNAc)1 (Man)1 (Ser/Thr)1 => UDP + (GlcNAc)2 (Man)1 (Ser/Thr)1 | cytosol | - | K09661 | -
R11407 | UDP-N-acetyl-D-glucosamine + (Man)1 (Ser/Thr)1 => UDP + (GlcNAc)1 (Man)1 (Ser/Thr)1 | cytosol | - | K18207 | -
R12292 | (GlcNAc)1 (Man)1 (Ser/Thr)1 + UDP-N-acetyl-D-galactosamine => O-mannose core M3 + UDP | cytosol | - | K09654 | -
R12293 | O-mannose core M3 + ATP => Phospho-core M3 + ADP | cytosol | - | K17547 | -
R12294 | Phospho-core M3 + CDP-ribitol => (GalNAc)1 (GlcNAc)1 (Man)1 (Rib-ol)1 (P)2 (Ser/Thr)1 + CMP | cytosol | - | K19872 | -
R12295 | (GalNAc)1 (GlcNAc)1 (Man)1 (Rib-ol)1 (P)2 (Ser/Thr)1 + CDP-ribitol => (GalNAc)1 (GlcNAc)1 (Man)1 (Rib-ol)2 (P)3 (Ser/Thr)1 + CMP | cytosol | - | K19873 | -
UDP-alpha-D-xylose:3-O-[Rib-ol-P-Rib-ol-P-3-beta-D-GalNAc-(1->3)-beta-D-GlcNAc-(1->4)-O-6-P-alpha-D-Man]-Ser/Thr-[protein] xylosyltransferase | UDP-D-xylose + (GalNAc)1 (GlcNAc)1 (Man)1 (Rib-ol)2 (P)3 (Ser/Thr)1 => UDP + (GalNAc)1 (GlcNAc)1 (Man)1 (Rib-ol)2 (Xyl)1 (P)3 (Ser/Thr)1 | cytosol | - | K21052 | -
R12296 | (GalNAc)1 (GlcNAc)1 (Man)1 (Rib-ol)2 (Xyl)1 (P)3 (Ser/Thr)1 + UDP-D-glucuronate => (GalNAc)1 (GlcA)1 (GlcNAc)1 (Man)1 (Rib-ol)2 (Xyl)1 (P)3 (Ser/Thr)1 + UDP | cytosol | - | K21032 | -
R12297 | (GalNAc)1 (GlcA)1 (GlcNAc)1 (Man)1 (Rib-ol)2 (Xyl)1 (P)3 (Ser/Thr)1 + UDP-D-xylose => (GalNAc)1 (GlcA)1 (GlcNAc)1 (Man)1 (Rib-ol)2 (Xyl)2 (P)3 (Ser/Thr)1 + UDP | cytosol | - | K09668 | -
R12298 | (GalNAc)1 (GlcA)1 (GlcNAc)1 (Man)1 (Rib-ol)2 (Xyl)2 (P)3 (Ser/Thr)1 + UDP-D-glucuronate => (GalNAc)1 (GlcA)2 (GlcNAc)1 (Man)1 (Rib-ol)2 (Xyl)2 (P)3 (Ser/Thr)1 + UDP | cytosol | - | K09668 | -
CTP:D-ribitol-5-phosphate cytidylyltransferase | CTP + D-Ribitol 5-phosphate => Diphosphate + CDP-ribitol | cytosol | - | K21030 or K21031 or K21681 | -

Subsystem: Mannose type O-glycan biosynthesis